One subsystem of AGORA2 Enterococcus faecium UAA714, a genome-scale metabolic model of Enterococcus faecium UAA714, version 2.01: 4 reactions and 3 genes.

1. Glycochenodeoxycholate hydrolysis by bile salt hydrolase (EC 3.5.1.24)
   glycochenodeoxycholate + H2O → chenodeoxycholate + Glycine + H+  (extracellular space)
   Genes: 1157453.3.1740.peg or 1157453.3.1865.peg or 1157453.3.2331.peg

2. Glycocholate hydrolysis by bile salt hydrolase (EC 3.5.1.24)
   glycocholate + H2O → Cholate + Glycine + H+  (extracellular space)
   Genes: 1157453.3.1740.peg or 1157453.3.1865.peg or 1157453.3.2331.peg

3. Taurochenodeoxycholate hydrolysis by bile salt hydrolase (EC 3.5.1.24, EC 3.5.1.74)
   H2O + taurochenodeoxycholate → chenodeoxycholate + H+ + Taurine  (extracellular space)
   Genes: 1157453.3.1740.peg or 1157453.3.1865.peg or 1157453.3.2331.peg

4. Taurocholate hydrolysis by bile salt hydrolase (EC 3.5.1.24)
   H2O + taurocholate → Cholate + H+ + Taurine  (extracellular space)
   Genes: 1157453.3.1740.peg or 1157453.3.1865.peg or 1157453.3.2331.peg

Genes: 1157453.3.1740.peg, 1157453.3.1865.peg, 1157453.3.2331.peg

Subsystem: Bile acid metabolism